One subsystem of 1261066.4 (emmamglass/bacterialvaginosis_interactions), a genome-scale metabolic model of Gardnerella vaginalis JCP8108: 11 reactions and 11 genes.
The model file names no subsystems; reactions are grouped by the subsystem or pathway that their identifiers have in BiGG, VMH, KEGG or MetaCyc, so a group may be only a fragment of its pathway.
Gene identifiers with a prefix, such as bph:Bphy_6284, appear to be sequence matches in KEGG and can belong to other species.

1. Creatine amidinohydrolase, EC 3.5.3.3
   Creatine + H2O → Urea + Sarcosine  (cytosol)
   Genes: bph:Bphy_6284

2. ATP:L-homoserine O-phosphotransferase, EC 2.7.1.39
   L-Homoserine + ATP → O-Phospho-L-homoserine + ADP + H+  (cytosol)
   Genes: gvh:HMPREF9231_1240 or gvh:HMPREF9231_1047

3. O-Phospho-L-homoserine phospho-lyase (adding water), EC 4.2.3.1, 4.2.99.2
   H2O + O-Phospho-L-homoserine → L-Threonine + Phosphate  (cytosol)
   Genes: gvg:HMPREF0421_20865

4. Aspartate Kinase, EC 2.7.2.4
   ATP + L-Aspartate ⇌ ADP + 4-Phospho-L-aspartate  (cytosol)
   Genes: blo:BL0493 or gvg:HMPREF0421_20042

5. Aspartate-Semialdehyde Dehydrogenase, EC 1.2.1.11
   4-Phospho-L-aspartate + NADPH + H+ ⇌ L-Aspartate4-semialdehyde + NADP + Phosphate  (cytosol)
   Genes: kci:CKCE_0405 or gvg:HMPREF0421_20040

6. Homoserine Dehydrogenase, EC 1.1.1.3
   NAD + L-Homoserine ⇌ NADH + H+ + L-Aspartate4-semialdehyde  (cytosol)
   Genes: gvg:HMPREF0421_20315

7. Homoserine Dehydrogenase, EC 1.1.1.3
   NADP + L-Homoserine ⇌ NADPH + H+ + L-Aspartate4-semialdehyde  (cytosol)
   Genes: gvg:HMPREF0421_20315

8. L-O-Phosphoserine phosphohydrolase, EC 3.1.3.3
   phosphoserine + H2O → Phosphate + L-Serine  (cytosol)
   Genes: gvh:HMPREF9231_0776

9. L-Serine Ammonia-Lyase, EC 4.2.1.13, 4.3.1.17, 4.3.1.19
   L-Serine → NH3 + Pyruvate  (cytosol)
   Genes: gvg:HMPREF0421_20456

10. L-Serine Hydro-Lyase [Adding 1-C-(Indol-3-Yl)Glycerol 3-Phosphate; L-Tryptophan And Glyceraldehyde-3-Phosphate-Forming], EC 4.2.1.20
   Indoleglycerol phosphate + L-Serine ⇌ L-Tryptophan + H2O + Glyceraldehyde3-phosphate  (cytosol)

11. Threonine Aldolase, EC 2.1.2.1
   L-Serine + Tetrahydrofolate ⇌ H2O + Glycine + 5-10-Methylenetetrahydrofolate  (cytosol)

Genes: bph:Bphy_6284, gvh:HMPREF9231_1240, gvh:HMPREF9231_1047, kci:CKCE_0405, gvg:HMPREF0421_20040, gvg:HMPREF0421_20456, blo:BL0493, gvg:HMPREF0421_20042, gvh:HMPREF9231_0776, gvg:HMPREF0421_20315, gvg:HMPREF0421_20865

Subsystem: Glycine, serine and threonine metabolism